One subsystem of KBase model GCF_000212395.1, a genome-scale metabolic model of Thermodesulfobium narugense DSM 14796: 28 reactions and 7 genes.
The model file names no subsystems; reactions are grouped by the subsystem or pathway that their identifiers have in BiGG, VMH, KEGG or MetaCyc, so a group may be only a fragment of its pathway.

reaction | equation | compartment | EC | gene rule | PMID
biotin-carboxyl-carrier-protein:carbon-dioxide ligase (ADP-forming) | ATP + H2CO3 + Holo-[carboxylase] <=> ADP + Phosphate + H+ + Carboxybiotin-carboxyl-carrier protein | cytosol | 6.3.4.14 | THENA_RS00605 and THENA_RS00600 | -
Dodecanoyl-[acyl-carrier protein]:malonyl-CoA C-acyltransferase(decarboxylating, oxoacyl- and enoyl-reducing) | NADH + 2 H+ + (2E)-Dodecenoyl-[acp] => NAD + Dodecanoyl-ACP | cytosol | 1.3.1.9, 2.3.1.86 | THENA_RS08580 | -
dodecanoyl-[acyl-carrier-protein]:malonyl-[acyl-carrier-protein] C-acyltransferase (decarboxylating) | Dodecanoyl-ACP + Malonyl-acyl-carrierprotein- => CO2 + 3-oxotetradecanoyl-acp + ACP | cytosol | 2.3.1.179, 2.3.1.180, 2.3.1.41 | THENA_RS07355 and THENA_RS07330 | -
(3R)-3-Hydroxytetradecanoyl-[acyl-carrier-protein]:NADP+ oxidoreductase | NADP + HMA <=> NADPH + 3-oxotetradecanoyl-acp | cytosol | 1.1.1.100, 2.3.1.85, 2.3.1.86 | THENA_RS07345 | -
[Acyl-carrier-protein] acetyltransferase | CoA + H+ + hexadecanoyl-acp <=> Palmitoyl-CoA + ACP | cytosol | - | THENA_RS07350 | -
Malonyl-CoA:[acyl-carrier-protein] S-malonyltransferase | H+ + Malonyl-CoA + ACP <=> CoA + Malonyl-acyl-carrierprotein- | cytosol | 2.3.1.39, 2.3.1.85, 2.3.1.86 | THENA_RS07350 | -
butyryl-[acyl-carrier protein]:malonyl-[acyl-carrier-protein] C-acyltransferase (decarboxylating) | Butyryl-ACP + Malonyl-acyl-carrierprotein- => CO2 + 3-Oxohexanoyl-[acp] + ACP | cytosol | 2.3.1.179, 2.3.1.180, 2.3.1.41 | THENA_RS07355 and THENA_RS07330 | -
(3R)-3-Hydroxyhexanoyl-[acyl-carrier-protein]:NADP+ oxidoreductase | NADP + D-3-Hydroxyhexanoyl-[acp] <=> NADPH + 3-Oxohexanoyl-[acp] | cytosol | 1.1.1.100, 2.3.1.85, 2.3.1.86 | THENA_RS07345 | -
acetyl-CoA:[acyl-carrier-protein] S-acetyltransferase | Acetyl-CoA + ACP <=> CoA + Acetyl-ACP | cytosol | 2.3.1.179, 2.3.1.180, 2.3.1.38 | THENA_RS07355 and THENA_RS07330 | -
Acyl-[acyl-carrier-protein]:malonyl-[acyl-carrier-protein] C-acyltransferase (decarboxylating) | Malonyl-acyl-carrierprotein- + Acetyl-ACP => CO2 + Acetoacetyl-ACP + ACP | cytosol | 2.3.1.179, 2.3.1.180, 2.3.1.41 | THENA_RS07355 and THENA_RS07330 | -
(3R)-3-Hydroxybutanoyl-[acyl-carrier protein]:NADP+ oxidoreductase | NADP + (R)-3-Hydroxybutanoyl-[acyl-carrier protein] <=> NADPH + Acetoacetyl-ACP | cytosol | 1.1.1.100, 2.3.1.85, 2.3.1.86 | THENA_RS07345 | -
fatty-acyl-ACP synthase (n-C14:0ACP), mitochondrial | H2O + 2 NADP + CO2 + Myristoyl-ACP + ACP => 2 NADPH + 2 H+ + Dodecanoyl-ACP + Malonyl-acyl-carrierprotein- | cytosol | - | - | -
hexanoyl-[acyl-carrier protein]:malonyl-[acyl-carrier-protein] C-acyltransferase (decarboxylating) | H+ + Hexanoyl-ACP + Malonyl-acyl-carrierprotein- => CO2 + 3-oxooctanoyl-acp + ACP | cytosol | 2.3.1.179, 2.3.1.180, 2.3.1.41 | THENA_RS07355 and THENA_RS07330 | -
(3R)-3-Hydroxyoctanoyl-[acyl-carrier-protein]:NADP+ oxidoreductase | NADP + (R)-3-Hydroxyoctanoyl-[acyl-carrier protein] <=> NADPH + H+ + 3-oxooctanoyl-acp | cytosol | 1.1.1.100, 2.3.1.85, 2.3.1.86 | THENA_RS07345 | -
Decanoyl-[acyl-carrier protein]:malonyl-[acyl-carrier-protein] C-acyltransferase (decarboxylating) | Decanoyl-ACP + Malonyl-acyl-carrierprotein- => CO2 + 3-oxododecanoyl-acp + ACP | cytosol | 2.3.1.179, 2.3.1.180, 2.3.1.41 | THENA_RS07355 and THENA_RS07330 | -
(3R)-3-Hydroxydodecanoyl-[acyl-carrier-protein]:NADP+ oxidoreductase | NADP + D-3-Hydroxydodecanoyl-[acp] <=> NADPH + 3-oxododecanoyl-acp | cytosol | 1.1.1.100, 2.3.1.85, 2.3.1.86 | THENA_RS07345 | -
Tetradecanoyl-[acyl-carrier protein]:malonyl-[acyl-carrier-protein] C-acyltransferase (decarboxylating) | Myristoyl-ACP + Malonyl-acyl-carrierprotein- => CO2 + 3-oxohexadecanoyl-acp + ACP | cytosol | 2.3.1.179, 2.3.1.180, 2.3.1.41 | THENA_RS07355 and THENA_RS07330 | -
(3R)-3-Hydroxypalmitoyl-[acyl-carrier-protein]:NADP+ oxidoreductase | NADP + R-3-hydroxypalmitoyl-acyl-carrierprotein- <=> NADPH + 3-oxohexadecanoyl-acp | cytosol | 1.1.1.100, 2.3.1.85, 2.3.1.86 | THENA_RS07345 | -
Octanoyl-[acyl-carrier protein]:malonyl-[acyl-carrier-protein] C-acyltransferase (decarboxylating) | Octanoyl-ACP + Malonyl-acyl-carrierprotein- => CO2 + 3-oxodecanoyl-acp + ACP | cytosol | 2.3.1.179, 2.3.1.180, 2.3.1.41 | THENA_RS07355 and THENA_RS07330 | -
(3R)-3-Hydroxydecanoyl-[acyl-carrier-protein]:NADP+ oxidoreductase | NADP + (R)-3-Hydroxydecanoyl-[acyl-carrier protein] <=> NADPH + H+ + 3-oxodecanoyl-acp | cytosol | 1.1.1.100, 2.3.1.85, 2.3.1.86 | THENA_RS07345 | -
Decanoyl-[acyl-carrier protein]:malonyl-CoA C-acyltransferase(decarboxylating, oxoacyl- and enoyl-reducing) | NADH + 2 H+ + (2E)-Decenoyl-[acp] => NAD + Decanoyl-ACP | cytosol | 1.3.1.9, 2.3.1.86 | THENA_RS08580 | -
Butyryl-[acyl-carrier protein]:malonyl-CoA C-acyltransferase(decarboxylating, oxoacyl- and enoyl-reducing) | NADH + 2 H+ + But-2-enoyl-[acyl-carrier protein] => NAD + Butyryl-ACP | cytosol | 1.3.1.9, 2.3.1.86 | THENA_RS08580 | -
rxn07579 | NADH + H+ + (2E)-Octadecenoyl-[acp] <=> NAD + Stearoyl-[acyl-carrier protein] | cytosol | 1.3.1.-, 1.3.1.9 | THENA_RS08580 | -
Octanoyl-[acyl-carrier protein]:malonyl-CoA C-acyltransferase(decarboxylating, oxoacyl- and enoyl-reducing) | NADH + H+ + (2E)-Octenoyl-[acp] => NAD + Octanoyl-ACP | cytosol | 1.3.1.9, 2.3.1.86 | THENA_RS08580 | -
Hexadecanoyl-[acyl-carrier protein]:malonyl-CoA C-acyltransferase(decarboxylating, oxoacyl- and enoyl-reducing) | NADH + H+ + (2E)-Hexadecenoyl-[acp] => NAD + hexadecanoyl-acp | cytosol | 1.3.1.9, 2.3.1.86 | THENA_RS08580 | -
Tetradecanoyl-[acyl-carrier protein]:malonyl-CoA C-acyltransferase(decarboxylating, oxoacyl- and enoyl-reducing) | NADH + 2 H+ + (2E)-Tetradecenoyl-[acp] => NAD + Myristoyl-ACP | cytosol | 1.3.1.9, 2.3.1.86 | THENA_RS08580 | -
Hexanoyl-[acyl-carrier protein]:malonyl-CoA C-acyltransferase(decarboxylating, oxoacyl- and enoyl-reducing) | NADH + H+ + (2E)-Hexenoyl-[acp] => NAD + Hexanoyl-ACP | cytosol | 1.3.1.9, 2.3.1.86 | THENA_RS08580 | -
Myristicoyl-CoA desaturase (n-C14:0CoA -> n-C14:1CoA) | 2 H2O + NADP + Tetradecenoyl-CoA => NADPH + O2 + 2 H+ + Myristoyl-CoA | cytosol | - | - | -

Genes: THENA_RS07355, THENA_RS07330, THENA_RS00605, THENA_RS00600, THENA_RS08580, THENA_RS07350, THENA_RS07345

Subsystem: Fatty acid biosynthesis